Glycolysis / Gluconeogenesis in [Clostridium] sp. CAG:354 28 25 (metagenomic species pangenome msp_0222)
Subsystem of Gut microbiome atlas model msp_0222, a genome-scale metabolic model of [Clostridium] sp. CAG:354 28 25 (metagenomic species pangenome msp_0222). It holds 20 reactions.
The model file names no subsystems; reactions are grouped by the subsystem or pathway that their identifiers have in BiGG, VMH, KEGG or MetaCyc, so a group may be only a fragment of its pathway.

1. 2-Phospho-D-glycerate hydro-lyase (rxn00459), EC 4.2.1.11
   2-Phospho-D-glycerate <=> H2O + Phosphoenolpyruvate  (cytosol)

2. ATP:pyruvate O2-phosphotransferase (rxn00148), EC 2.7.1.40
   ADP + Phosphoenolpyruvate => ATP + Pyruvate  (cytosol)

3. pyruvate:thiamin diphosphate acetaldehydetransferase (rxn00011), EC 1.2.4.1, 2.2.1.6, 4.1.1.1
   Pyruvate + TPP + H+ => CO2 + 2-Hydroxyethyl-ThPP  (cytosol)

4. 2-(alpha-Hydroxyethyl)thiamine diphosphate:lipoamide (rxn02342), EC 1.2.4.1
   Lipoamide + 2-Hydroxyethyl-ThPP => TPP + S-Acetyldihydrolipoamide  (cytosol)

5. acetyl-CoA:enzyme N6-(dihydrolipoyl)lysine S-acetyltransferase (rxn01871), EC 2.3.1.12
   Acetyl-CoA + Dihydrolipoamide <=> CoA + S-Acetyldihydrolipoamide  (cytosol)

6. (S)-Lactate:NAD+ oxidoreductase (rxn00499), EC 1.1.1.27
   NADH + Pyruvate + H+ => NAD + L-Lactate  (cytosol)

7. pyruvate:ferredoxin 2-oxidoreductase (CoA-acetylating) (rxn13974), EC 1.2.7.1
   CoA + Pyruvate + 2 Oxidizedferredoxin => CO2 + Acetyl-CoA + 2 H+ + 2 Reducedferredoxin  (cytosol)

8. Ethanol:NADP+ oxidoreductase (rxn00536), EC 1.1.1.2, 1.1.1.71
   NADP + Ethanol <=> NADPH + H+ + Acetaldehyde  (cytosol)

9. Ethanol:NAD+ oxidoreductase (rxn00543), EC 1.1.1.1, 1.1.1.71
   NAD + Ethanol <=> NADH + H+ + Acetaldehyde  (cytosol)

10. alpha-D-Glucose 1-phosphate 1,6-phosphomutase (rxn00704), EC 5.4.2.2, 5.4.2.5
   Glucose-1-phosphate <=> D-glucose-6-phosphate  (cytosol)

11. alpha-D-Glucose 6-phosphate ketol-isomerase (rxn01977), EC 5.1.3.15, 5.3.1.9
   D-glucose-6-phosphate <=> beta-D-Glucose 6-phosphate  (cytosol)

12. beta-D-Glucose 6-phosphate ketol-isomerase (rxn02380), EC 5.3.1.9
   beta-D-Glucose 6-phosphate <=> D-fructose-6-phosphate  (cytosol)

13. D-Glyceraldehyde-3-phosphate ketol-isomerase (rxn00747), EC 5.3.1.1
   Glyceraldehyde3-phosphate <=> Glycerone-phosphate  (cytosol)

14. D-glyceraldehyde 3-phosphate:NADP+ oxidoreductase (rxn00779), EC 1.2.1.9
   H2O + NADP + Glyceraldehyde3-phosphate => NADPH + 2 H+ + 3-Phosphoglycerate  (cytosol)

15. 2-Phospho-D-glycerate 2,3-phosphomutase (rxn01106), EC 5.4.2.1, 5.4.2.4
   2-Phospho-D-glycerate <=> 3-Phosphoglycerate  (cytosol)

16. D-Glyceraldehyde-3-phosphate:NAD+ oxidoreductase(phosphorylating) (rxn00781), EC 1.2.1.12, 1.2.1.13, 1.2.1.59
   NAD + Phosphate + Glyceraldehyde3-phosphate <=> NADH + 1,3-Bisphospho-D-glycerate  (cytosol)

17. ATP:3-phospho-D-glycerate 1-phosphotransferase (rxn01100), EC 2.7.2.3
   ADP + 1,3-Bisphospho-D-glycerate => ATP + H+ + 3-Phosphoglycerate  (cytosol)

18. alpha-D-Glucose 1-epimerase (rxn01171), EC 5.1.3.3
   D-Glucose <=> beta-D-Glucose  (cytosol)

19. ATP:D-glucose 6-phosphotransferase (rxn01169), EC 2.7.1.1, 2.7.1.2
   ATP + beta-D-Glucose => ADP + beta-D-Glucose 6-phosphate  (cytosol)

20. Protein-N(pai)-phosphohistidine:sugar N(pai)-phosphotransferase (rxn06231), EC 2.7.1.69
   D-Glucose + H+ + Protein N-pros-phosphohistidine => D-glucose-6-phosphate + Protein histidine  (cytosol)